A KEGG organism pathway
Organism: Psychrobacter sp. YP14 (Prokaryotes > Bacteria > other Gammaproteobacteria > Psychrobacter)
Genes are placed on KEGG's reference pathway by orthology. The organism may not use every step.

Reactions:
  5-Aminopentanoate <=> 5-Oxopentanoate. 5-Aminopentanoate + 2-Oxoglutarate <=> 5-Oxopentanoate + L-Glutamate (R02274, EC 2.6.1.48). Catalysed by 4-aminobutyrate aminotransferase / (S)-3-amino-2-methylpropionate transaminase / 5-aminovalerate transaminase: gabT (DLE54_07025).
  5-Oxopentanoate <=> Glutarate. 5-Oxopentanoate + NAD+ + H2O <=> Glutarate + NADH + H+ (R02401, EC 1.2.1.20). Catalysed by succinate-semialdehyde dehydrogenase / glutarate-semialdehyde dehydrogenase: DLE54_06675, DLE54_07030.
  Glutaryl-CoA => Crotonoyl-CoA. Glutaryl-CoA + Electron-transferring flavoprotein <=> Crotonoyl-CoA + Reduced electron-transferring flavoprotein + CO2 (R02488, EC 1.3.8.6). Catalysed by glutaryl-CoA dehydrogenase: DLE54_07045.
  Crotonoyl-CoA => (S)-3-Hydroxybutanoyl-CoA. (S)-3-Hydroxybutanoyl-CoA <=> Crotonoyl-CoA + H2O (R03026, EC 4.2.1.17). Catalysed by 3-hydroxyacyl-CoA dehydrogenase / enoyl-CoA hydratase / 3-hydroxybutyryl-CoA epimerase / enoyl-CoA isomerase: DLE54_10020.
  (S)-3-Hydroxybutanoyl-CoA <=> Acetoacetyl-CoA. (S)-3-Hydroxybutanoyl-CoA + NAD+ <=> Acetoacetyl-CoA + NADH + H+ (R01975, EC 1.1.1.35). Catalysed by 3-hydroxyacyl-CoA dehydrogenase / enoyl-CoA hydratase / 3-hydroxybutyryl-CoA epimerase / enoyl-CoA isomerase: DLE54_10020.
  Acetoacetyl-CoA => Acetyl-CoA. 2 Acetyl-CoA <=> CoA + Acetoacetyl-CoA (R00238, EC 2.3.1.9). Catalysed by acetyl-CoA C-acetyltransferase: DLE54_06385, DLE54_09550.
  D-Lysine <=> 6-Amino-2-oxohexanoate (R13034). Catalysed by D-lysine oxidase: DLE54_02435.
  L-Pipecolate => (S)-2,3,4,5-Tetrahydropyridine-2-carboxylate. (S)-2,3,4,5-Tetrahydropyridine-2-carboxylate <=> L-Pipecolate (R08414). Catalysed by L-pipecolate oxidase: DLE54_03460.
  L-2-Aminoadipate 6-semialdehyde <=> L-2-Aminoadipate (R13037). Catalysed by L-aminoadipate-semialdehyde dehydrogenase: DLE54_03450.
  L-2-Aminoadipate <=> 2-Oxoadipate. L-2-Aminoadipate + 2-Oxoglutarate <=> 2-Oxoadipate + L-Glutamate (R01939, EC 2.6.1.39). Catalysed by 2-aminoadipate transaminase: DLE54_03440.
  2-Oxoadipate => (R)-2-Hydroxyglutarate. 2-Oxoadipate + Oxygen <=> (R)-2-Hydroxyglutarate + CO2 (R13011, EC 1.13.11.93). Catalysed by 2-oxoadipate dioxygenase/decarboxylase: DLE54_03445.
  [Dihydrolipoyllysine-residue succinyltransferase] S-glutaryldihydrolipoyllysine => Glutaryl-CoA. Glutaryl-CoA + Enzyme N6-(dihydrolipoyl)lysine <=> CoA + [Dihydrolipoyllysine-residue succinyltransferase] S-glutaryldihydrolipoyllysine (R02571, EC 2.3.1.61). Catalysed by 2-oxoglutarate dehydrogenase E2 component (dihydrolipoamide succinyltransferase): DLE54_01330.
  Enzyme N6-(dihydrolipoyl)lysine => Enzyme N6-(lipoyl)lysine. Enzyme N6-(dihydrolipoyl)lysine + NAD+ <=> Enzyme N6-(lipoyl)lysine + NADH + H+ (R07618, EC 1.8.1.4). Catalysed by dihydrolipoyl dehydrogenase: lpdA (DLE54_01335), DLE54_08245.

This pathway is Lysine degradation - Psychrobacter sp. YP14.
KEGG pathway psyy00310
Class: Metabolism > Amino acid metabolism
